Glycerophospholipid metabolism in an organism or community that the file does not name
Subsystem of SRR9275470.asm1 (Gibbons-Lab/2021_microbiome_course_data), a genome-scale metabolic model of an organism or community that the file does not name. It holds 87 reactions and 8 genes.
The model file names no subsystems; reactions are grouped by the subsystem or pathway that their identifiers have in BiGG, VMH, KEGG or MetaCyc, so a group may be only a fragment of its pathway.

- 2-Acyl-sn-glycero-3-phosphoethanolamine (n-C14:0) + ATP + Tetradecanoate (n-C14:0) => AMP + Phosphatidylethanolamine (ditetradecanoyl, n-C14:0) + Diphosphate in the cytosol. 2-acyl-glycerophospho-ethanolamine acyltransferase (n-C14:0), encoded by k141_45_18. MetaNetX MNXR94758.
- 2-Acyl-sn-glycero-3-phosphoethanolamine (n-C16:0) + ATP + Hexadecanoate (n-C16:0) => AMP + Phosphatidylethanolamine (dihexadecanoyl, n-C16:0) + Diphosphate in the cytosol. 2-acyl-glycerophospho-ethanolamine acyltransferase (n-C16:0) (EC 2.3.1.40), encoded by k141_45_18. MetaNetX MNXR94760.
- 2-Acyl-sn-glycero-3-phosphoethanolamine (n-C18:0) + ATP + Octadecanoate (n-C18:0) => AMP + Phosphatidylethanolamine (dioctadecanoyl, n-C18:0) + Diphosphate in the cytosol. 2-acyl-glycerophospho-ethanolamine acyltransferase (n-C18:0) (EC 2.3.1.40), encoded by k141_45_18. MetaNetX MNXR94762.
- 2-Acyl-sn-glycero-3-phosphoethanolamine (n-C18:1) + ATP + Octadecenoate (n-C18:1) => AMP + Phosphatidylethanolamine (dioctadec-11-enoyl, n-C18:1) + Diphosphate in the cytosol. 2-acyl-glycerophospho-ethanolamine acyltransferase (n-C18:1), encoded by k141_45_18. MetaNetX MNXR94763.
- 2-Acyl-sn-glycero-3-phosphoglycerol (n-C14:0) + ATP + Tetradecanoate (n-C14:0) => AMP + Phosphatidylglycerol (ditetradecanoyl, n-C14:0) + Diphosphate in the cytosol. 2-acyl-glycerophospho-glycerol acyltransferase (n-C14:0), encoded by k141_45_18. MetaNetX MNXR94772.
- 2-Acyl-sn-glycero-3-phosphoglycerol (n-C16:0) + ATP + Hexadecanoate (n-C16:0) => AMP + Phosphatidylglycerol (dihexadecanoyl, n-C16:0) + Diphosphate in the cytosol. 2-acyl-glycerophospho-glycerol acyltransferase (n-C16:0), encoded by k141_45_18. MetaNetX MNXR94774.
- 2-Acyl-sn-glycero-3-phosphoglycerol (n-C18:0) + ATP + Octadecanoate (n-C18:0) => AMP + Phosphatidylglycerol (dioctadecanoyl, n-C18:0) + Diphosphate in the cytosol. 2-acyl-glycerophospho-glycerol acyltransferase (n-C18:0), encoded by k141_45_18. MetaNetX MNXR94776.
- 2-Acyl-sn-glycero-3-phosphoglycerol (n-C18:1) + ATP + Octadecenoate (n-C18:1) => AMP + Phosphatidylglycerol (dioctadec-11-enoyl, n-C18:1) + Diphosphate in the cytosol. 2-acyl-glycerophospho-glycerol acyltransferase (n-C18:1), encoded by k141_45_18. MetaNetX MNXR94777.
- 1,2-Diacyl-sn-glycerol (ditetradecanoyl, n-C14:0) + ATP => ADP + H+ + 1,2-ditetradecanoyl-sn-glycerol 3-phosphate in the cytosol. Diacylglycerol kinase (n-C14:0), no gene assigned. MetaNetX MNXR97092.
- CTP + H+ + 1,2-ditetradecanoyl-sn-glycerol 3-phosphate => CDP-1,2-ditetradecanoylglycerol + Diphosphate in the cytosol. CDP-diacylglycerol synthetase (n-C14:0) (EC 2.7.7.41), encoded by k141_64_48. MetaNetX MNXR97155.
- CDP-1,2-ditetradecanoylglycerol + Glycerol 3-phosphate => CMP + H+ + Phosphatidylglycerophosphate (ditetradecanoyl, n-C14:0) in the cytosol. Phosphatidylglycerol synthase (n-C14:0), encoded by k141_64_116 or k141_67_31. MetaNetX MNXR102590.
- 1,2-Diacyl-sn-glycerol (ditetradec-7-enoyl, n-C14:1) + ATP => ADP + H+ + 1,2-ditetradec-7-enoyl-sn-glycerol 3-phosphate in the cytosol. Diacylglycerol kinase (n-C14:1), no gene assigned. MetaNetX MNXR97093.
- CTP + H+ + 1,2-ditetradec-7-enoyl-sn-glycerol 3-phosphate => CDP-1,2-ditetradec-7-enoylglycerol + Diphosphate in the cytosol. CDP-diacylglycerol synthetase (n-C14:1) (EC 2.7.7.41), encoded by k141_64_48. MetaNetX MNXR97156.
- CDP-1,2-ditetradec-7-enoylglycerol + Glycerol 3-phosphate => CMP + H+ + Phosphatidylglycerophosphate (ditetradec-7-enoyl, n-C14:1) in the cytosol. Phosphatidylglycerol synthase (n-C14:1), encoded by k141_64_116 or k141_67_31. MetaNetX MNXR102591.
- 1,2-Diacyl-sn-glycerol (dihexadecanoyl, n-C16:0) + ATP => ADP + H+ + 1,2-dihexadecanoyl-sn-glycerol 3-phosphate in the cytosol. Diacylglycerol kinase (n-C16:0) (EC 2.7.1.107), encoded by k141_98_34. MetaNetX MNXR97094.
- CTP + H+ + 1,2-dihexadecanoyl-sn-glycerol 3-phosphate => CDP-1,2-dihexadecanoylglycerol + Diphosphate in the cytosol. CDP-diacylglycerol synthetase (n-C16:0) (EC 2.7.7.41), encoded by k141_64_48. MetaNetX MNXR97157.
- CDP-1,2-dihexadecanoylglycerol + Myo-Inositol => CMP + H+ + Phosphatidyl 1D myo inositol in the cytosol. CDPPT160, no gene assigned. MetaNetX MNXR96560.
- CDP-1,2-dihexadecanoylglycerol + Glycerol 3-phosphate => CMP + H+ + Phosphatidylglycerophosphate (dihexadecanoyl, n-C16:0) in the cytosol. Phosphatidylglycerol synthase (n-C16:0) (EC 2.7.8.5), encoded by k141_64_116 or k141_67_31. MetaNetX MNXR102592.
- 1,2-Diacyl-sn-glycerol (dihexadec-9-enoyl, n-C16:1) + ATP => ADP + H+ + 1,2-dihexadec-9-enoyl-sn-glycerol 3-phosphate in the cytosol. Diacylglycerol kinase (n-C16:1), no gene assigned. MetaNetX MNXR97097.
- CTP + H+ + 1,2-dihexadec-9-enoyl-sn-glycerol 3-phosphate => CDP-1,2-dihexadec-9-enoylglycerol + Diphosphate in the cytosol. CDP-diacylglycerol synthetase (n-C16:1) (EC 2.7.7.41), encoded by k141_64_48. MetaNetX MNXR97159.
- CDP-1,2-dihexadec-9-enoylglycerol + Glycerol 3-phosphate => CMP + H+ + Phosphatidylglycerophosphate (dihexadec-9-enoyl, n-C16:1) in the cytosol. Phosphatidylglycerol synthase (n-C16:1) (EC 2.7.8.5), encoded by k141_64_116 or k141_67_31. MetaNetX MNXR102594.
- 1,2-Diacyl-sn-glycerol (dioctadecanoyl, n-C18:0) + ATP => ADP + H+ + 1,2-dioctadecanoyl-sn-glycerol 3-phosphate in the cytosol. Diacylglycerol kinase (n-C18:0), no gene assigned. MetaNetX MNXR97098.
- CTP + H+ + 1,2-dioctadecanoyl-sn-glycerol 3-phosphate => CDP-1,2-dioctadecanoylglycerol + Diphosphate in the cytosol. CDP-diacylglycerol synthetase (n-C18:0) (EC 2.7.7.41), encoded by k141_64_48. MetaNetX MNXR97160.
- CDP-1,2-dioctadecanoylglycerol + Glycerol 3-phosphate => CMP + H+ + Phosphatidylglycerophosphate (dioctadecanoyl, n-C18:0) in the cytosol. Phosphatidylglycerol synthase (n-C18:0) (EC 2.7.8.5), encoded by k141_64_116 or k141_67_31. MetaNetX MNXR102595.
- 1,2-Diacyl-sn-glycerol (dioctadec-11-enoyl, n-C18:1) + ATP => ADP + H+ + 1,2-dioctadec-11-enoyl-sn-glycerol 3-phosphate in the cytosol. Diacylglycerol kinase (n-C18:1), no gene assigned. MetaNetX MNXR97100.
- CTP + H+ + 1,2-dioctadec-11-enoyl-sn-glycerol 3-phosphate => CDP-1,2-dioctadec-11-enoylglycerol + Diphosphate in the cytosol. CDP-diacylglycerol synthetase (n-C18:1) (EC 2.7.7.41), encoded by k141_64_48. MetaNetX MNXR97161.
- CDP-1,2-dioctadec-11-enoylglycerol + Glycerol 3-phosphate => CMP + H+ + Phosphatidylglycerophosphate (dioctadec-11-enoyl, n-C18:1) in the cytosol. Phosphatidylglycerol synthase (n-C18:1) (EC 2.7.8.5), encoded by k141_64_116 or k141_67_31. MetaNetX MNXR102596.
- Dihydroxyacetone phosphate + H+ + Nicotinamide adenine dinucleotide - reduced <=> Glycerol 3-phosphate + Nicotinamide adenine dinucleotide in the cytosol. Glycerol 3 phosphate dehydrogenase  NAD (EC 1.1.1.8, 1.1.1.94), encoded by k141_76_216. Rhea 11092, 11093; KEGG R00842; MetaNetX MNXR99876.
- Dodecanoyl-ACP (n-C12:0ACP) + Glycerol 3-phosphate => 1-dodecanoyl-sn-glycerol 3-phosphate + Acyl carrier protein in the cytosol. Glycerol-3-phosphate acyltransferase (C12:0) (EC 2.3.1.15), no gene assigned. MetaNetX MNXR99854.
- 1-dodecanoyl-sn-glycerol 3-phosphate + Dodecanoyl-ACP (n-C12:0ACP) => Acyl carrier protein + 1,2-didodecanoyl-sn-glycerol 3-phosphate in the cytosol. 1-tetradecanoyl-sn-glycerol 3-phosphate O-acyltransferase (n-C12:0) (EC 2.3.1.51), encoded by k141_67_17. MetaNetX MNXR95558.
- CTP + H+ + 1,2-didodecanoyl-sn-glycerol 3-phosphate => CDP-1,2-didodecanoylglycerol + Diphosphate in the cytosol. CDP-diacylglycerol synthetase (n-C12:0) (EC 2.7.7.41), encoded by k141_64_48. MetaNetX MNXR97154.
- CDP-1,2-didodecanoylglycerol + Glycerol 3-phosphate => CMP + H+ + Phosphatidylglycerophosphate (didodecanoyl, n-C12:0) in the cytosol. Phosphatidylglycerol synthase (n-C12:0) (EC 2.7.8.5), encoded by k141_64_116 or k141_67_31. MetaNetX MNXR102589.
- Glycerol 3-phosphate + Cis-tetradec-7-enoyl-[acyl-carrier protein] (n-C14:1) => 1-tetradec-7-enoyl-sn-glycerol 3-phosphate + Acyl carrier protein in the cytosol. Glycerol-3-phosphate acyltransferase (C14:1) (EC 2.3.1.15), no gene assigned. MetaNetX MNXR99856.
- 1-tetradec-7-enoyl-sn-glycerol 3-phosphate + Cis-tetradec-7-enoyl-[acyl-carrier protein] (n-C14:1) => Acyl carrier protein + 1,2-ditetradec-7-enoyl-sn-glycerol 3-phosphate in the cytosol. 1-tetradec-7-enoyl-sn-glycerol 3-phosphate O-acyltransferase (n-C14:1) (EC 2.3.1.51), encoded by k141_67_17. MetaNetX MNXR95560.
- Glycerol 3-phosphate + Cis-hexadec-9-enoyl-[acyl-carrier protein] (n-C16:1) => 1-hexadec-9-enoyl-sn-glycerol 3-phosphate + Acyl carrier protein in the cytosol. Glycerol-3-phosphate acyltransferase (C16:1) (EC 2.3.1.15), no gene assigned. MetaNetX MNXR99859.
- 1-hexadec-9-enoyl-sn-glycerol 3-phosphate + Cis-hexadec-9-enoyl-[acyl-carrier protein] (n-C16:1) => Acyl carrier protein + 1,2-dihexadec-9-enoyl-sn-glycerol 3-phosphate in the cytosol. 1-hexadec-7-enoyl-sn-glycerol 3-phosphate O-acyltransferase (n-C16:1) (EC 2.3.1.51), encoded by k141_67_17. MetaNetX MNXR95564.
- Sn-Glycero-3-phosphocholine + H2O => Choline + Glycerol 3-phosphate + H+ in the cytosol. Glycerophosphodiester phosphodiesterase (Glycerophosphocholine) (EC 3.1.4.2, 3.1.4.46), encoded by k141_70_37. Rhea 16061, 16062; KEGG R01030; MetaNetX MNXR100410.
- Sn-Glycero-3-phosphoethanolamine + H2O => Ethanolamine + Glycerol 3-phosphate + H+ in the cytosol. Glycerophosphodiester phosphodiesterase (Glycerophosphoethanolamine) (EC 3.1.4.2, 3.1.4.46), encoded by k141_70_37. Rhea 29319, 29320; KEGG R01470; MetaNetX MNXR100411.
- Glycerophosphoserine + H2O => Glycerol 3-phosphate + H+ + L-Serine in the cytosol. Glycerophosphodiester phosphodiesterase (Glycerophosphoserine) (EC 3.1.4.46), encoded by k141_70_37. Rhea 29875, 29876; MetaNetX MNXR100412.
- Sn-Glycero-3-phospho-1-inositol + H2O => Glycerol 3-phosphate + H+ + Myo-Inositol in the cytosol. Glycerophosphodiester phosphodiesterase (Glycerophosphoinositol) (EC 3.1.4.44), encoded by k141_70_37. Rhea 16501, 16502; KEGG R01193; MetaNetX MNXR100414.
- 2-Acyl-sn-glycero-3-phosphoglycerol (n-C12:0) + H2O => Dodecanoate (n-C12:0) + Glycerophosphoglycerol + H+ in the cytosol. Lysophospholipase L2 (2-acylglycerophosphoglycerol, n-C12:0), no gene assigned. MetaNetX MNXR101190.
- 2-Acyl-sn-glycero-3-phosphoethanolamine (n-C12:0) + ATP + Dodecanoate (n-C12:0) => AMP + Phosphatidylethanolamine (didodecanoyl, n-C12:0) + Diphosphate in the cytosol. 2-acyl-glycerophospho-ethanolamine acyltransferase (n-C12:0), encoded by k141_45_18. MetaNetX MNXR94757.
- 2-Acyl-sn-glycero-3-phosphoglycerol (n-C12:0) + ATP + Dodecanoate (n-C12:0) => AMP + Phosphatidylglycerol (didodecanoyl, n-C12:0) + Diphosphate in the cytosol. 2-acyl-glycerophospho-glycerol acyltransferase (n-C12:0), encoded by k141_45_18. MetaNetX MNXR94771.
- Glycerophosphoglycerol + H2O => Glycerol 3-phosphate + Glycerol + H+ in the cytosol. Glycerophosphodiester phosphodiesterase (Glycerophosphoglycerol) (EC 3.1.4.46), encoded by k141_70_37. MetaNetX MNXR100413.
- 2-Acyl-sn-glycero-3-phosphoglycerol (n-C14:1) + H2O => Glycerophosphoglycerol + H+ + Tetradecenoate (n-C14:1) in the cytosol. Lysophospholipase L2 (2-acylglycerophosphoglycerol, n-C14:1), no gene assigned. MetaNetX MNXR101192.
- 2-Acyl-sn-glycero-3-phosphoethanolamine (n-C14:1) + ATP + Tetradecenoate (n-C14:1) => AMP + Phosphatidylethanolamine (ditetradec-7-enoyl, n-C14:1) + Diphosphate in the cytosol. 2-acyl-glycerophospho-ethanolamine acyltransferase (n-C14:1), encoded by k141_45_18. MetaNetX MNXR94759.
- 2-Acyl-sn-glycero-3-phosphoglycerol (n-C14:1) + ATP + Tetradecenoate (n-C14:1) => AMP + Phosphatidylglycerol (ditetradec-7-enoyl, n-C14:1) + Diphosphate in the cytosol. 2-acyl-glycerophospho-glycerol acyltransferase (n-C14:1), encoded by k141_45_18. MetaNetX MNXR94773.
- 2-Acyl-sn-glycero-3-phosphoglycerol (n-C16:1) + H2O => Glycerophosphoglycerol + H+ + Hexadecenoate (n-C16:1) in the cytosol. Lysophospholipase L2 (2-acylglycerophosphoglycerol, n-C16:1), no gene assigned. MetaNetX MNXR101194.
- 2-Acyl-sn-glycero-3-phosphoethanolamine (n-C16:1) + ATP + Hexadecenoate (n-C16:1) => AMP + Phosphatidylethanolamine (dihexadec-9enoyl, n-C16:1) + Diphosphate in the cytosol. 2-acyl-glycerophospho-ethanolamine acyltransferase (n-C16:1), encoded by k141_45_18. MetaNetX MNXR94761.
- 2-Acyl-sn-glycero-3-phosphoglycerol (n-C16:1) + ATP + Hexadecenoate (n-C16:1) => AMP + Phosphatidylglycerol (dihexadec-9-enoyl, n-C16:1) + Diphosphate in the cytosol. 2-acyl-glycerophospho-glycerol acyltransferase (n-C16:1), encoded by k141_45_18. MetaNetX MNXR94775.
- H2O + 1,2-ditetradec-7-enoyl-sn-glycerol 3-phosphate => 1,2-Diacyl-sn-glycerol (ditetradec-7-enoyl, n-C14:1) + Phosphate in the periplasm. Phosphatidate phosphatase (periplasmic, n-C14:1), no gene assigned. MetaNetX MNXR102349.
- H2O + 1,2-dihexadec-9-enoyl-sn-glycerol 3-phosphate => 1,2-Diacyl-sn-glycerol (dihexadec-9-enoyl, n-C16:1) + Phosphate in the periplasm. Phosphatidate phosphatase (periplasmic, n-C16:1), no gene assigned. MetaNetX MNXR102353.
- H2O + Phosphatidylglycerophosphate (didodecanoyl, n-C12:0) => Phosphatidylglycerol (didodecanoyl, n-C12:0) + Phosphate in the periplasm. Phosphatidylglycerol phosphate phosphatase (periplasm, n-C14:0) (EC 3.1.3.27), no gene assigned. MetaNetX MNXR102560.
- H2O + Phosphatidylglycerol (didodecanoyl, n-C12:0) => 2-Acyl-sn-glycero-3-phosphoglycerol (n-C12:0) + Dodecanoate (n-C12:0) + H+ in the periplasm. Phospholipase A1 (phosphatidylglycerol, n-C12:0) (periplasm), no gene assigned. MetaNetX MNXR102981.
- H2O + Phosphatidylglycerophosphate (ditetradecanoyl, n-C14:0) => Phosphatidylglycerol (ditetradecanoyl, n-C14:0) + Phosphate in the periplasm. Phosphatidylglycerol phosphate phosphatase (periplasm, n-C14:0), no gene assigned. MetaNetX MNXR102561.
- 2 Phosphatidylglycerol (ditetradecanoyl, n-C14:0) <=> Cardiolipin (tetratetradecanoyl, n-C14:0) + Glycerol in the periplasm. Cardiolipin synthase (periplasmic, n-C14:0), no gene assigned. MetaNetX MNXR96782.
- Cardiolipin (tetratetradecanoyl, n-C14:0) + H2O => H+ + 1,2-ditetradecanoyl-sn-glycerol 3-phosphate + Phosphatidylglycerol (ditetradecanoyl, n-C14:0) in the periplasm. Cardiolipin hydrolase (periplasm, n-C14:0), no gene assigned. MetaNetX MNXR96775.
- H2O + 1,2-ditetradecanoyl-sn-glycerol 3-phosphate => 1,2-Diacyl-sn-glycerol (ditetradecanoyl, n-C14:0) + Phosphate in the periplasm. Phosphatidate phosphatase (periplasmic, n-C14:0), no gene assigned. MetaNetX MNXR102348.
- H2O + Phosphatidylglycerol (ditetradecanoyl, n-C14:0) => 2-Acyl-sn-glycero-3-phosphoglycerol (n-C14:0) + H+ + Tetradecanoate (n-C14:0) in the periplasm. Phospholipase A1 (phosphatidylglycerol, n-C14:0) (periplasm), no gene assigned. MetaNetX MNXR102982.
- 2 Phosphatidylglycerol (dihexadecanoyl, n-C16:0) <=> Cardiolipin (tetrahexadecanoyl, n-C16:0) + Glycerol in the periplasm. Cardiolipin synthase (periplasmic, n-C16:0), no gene assigned. MetaNetX MNXR96784.
- Cardiolipin (tetrahexadecanoyl, n-C16:0) + H2O => H+ + 1,2-dihexadecanoyl-sn-glycerol 3-phosphate + Phosphatidylglycerol (dihexadecanoyl, n-C16:0) in the periplasm. Cardiolipin hydrolase (periplasm, n-C16:0), no gene assigned. MetaNetX MNXR96777.
- H2O + 1,2-dihexadecanoyl-sn-glycerol 3-phosphate => 1,2-Diacyl-sn-glycerol (dihexadecanoyl, n-C16:0) + Phosphate in the periplasm. Phosphatidate phosphatase (periplasmic, n-C16:0) (EC 3.1.3.4), no gene assigned. MetaNetX MNXR102350.
- H2O + Phosphatidylglycerol (dihexadecanoyl, n-C16:0) => 2-Acyl-sn-glycero-3-phosphoglycerol (n-C16:0) + H+ + Hexadecanoate (n-C16:0) in the periplasm. Phospholipase A1 (phosphatidylglycerol, n-C16:0) (periplasm), no gene assigned. MetaNetX MNXR102984.
- 2 Phosphatidylglycerol (dioctadecanoyl, n-C18:0) <=> Cardiolipin (tetraoctadecanoyl, n-C18:0) + Glycerol in the periplasm. Cardiolipin synthase (periplasmic, n-C18:0), no gene assigned. MetaNetX MNXR96787.
- Cardiolipin (tetraoctadecanoyl, n-C18:0) + H2O => H+ + 1,2-dioctadecanoyl-sn-glycerol 3-phosphate + Phosphatidylglycerol (dioctadecanoyl, n-C18:0) in the periplasm. Cardiolipin hydrolase (periplasm, n-C18:0), no gene assigned. MetaNetX MNXR96779.
- H2O + 1,2-dioctadecanoyl-sn-glycerol 3-phosphate => 1,2-Diacyl-sn-glycerol (dioctadecanoyl, n-C18:0) + Phosphate in the periplasm. Phosphatidate phosphatase (periplasmic, n-C18:0), no gene assigned. MetaNetX MNXR102354.
- H2O + Phosphatidylglycerol (dioctadecanoyl, n-C18:0) => 2-Acyl-sn-glycero-3-phosphoglycerol (n-C18:0) + H+ + Octadecanoate (n-C18:0) in the periplasm. Phospholipase A1 (phosphatidylglycerol, n-C18:0) (periplasm), no gene assigned. MetaNetX MNXR102986.
- 2 Phosphatidylglycerol (dioctadec-11-enoyl, n-C18:1) <=> Cardiolipin (tetraoctadec-11-enoyl, n-C18:1) + Glycerol in the periplasm. Cardiolipin synthase (periplasmic, n-C18:1), no gene assigned. MetaNetX MNXR96788.
- Cardiolipin (tetraoctadec-11-enoyl, n-C18:1) + H2O => H+ + 1,2-dioctadec-11-enoyl-sn-glycerol 3-phosphate + Phosphatidylglycerol (dioctadec-11-enoyl, n-C18:1) in the periplasm. Cardiolipin hydrolase (periplasm, n-C18:1), no gene assigned. MetaNetX MNXR96780.
- H2O + 1,2-dioctadec-11-enoyl-sn-glycerol 3-phosphate => 1,2-Diacyl-sn-glycerol (dioctadec-11-enoyl, n-C18:1) + Phosphate in the periplasm. Phosphatidate phosphatase (periplasmic, n-C18:1), no gene assigned. MetaNetX MNXR102356.
- H2O + Phosphatidylglycerol (dioctadec-11-enoyl, n-C18:1) => 2-Acyl-sn-glycero-3-phosphoglycerol (n-C18:1) + H+ + Octadecenoate (n-C18:1) in the periplasm. Phospholipase A1 (phosphatidylglycerol, n-C18:1) (periplasm), no gene assigned. MetaNetX MNXR102987.
- H2O + Phosphatidylglycerophosphate (ditetradec-7-enoyl, n-C14:1) => Phosphatidylglycerol (ditetradec-7-enoyl, n-C14:1) + Phosphate in the periplasm. Phosphatidylglycerol phosphate phosphatase (periplasm, n-C14:1), no gene assigned. MetaNetX MNXR102562.
- H2O + Phosphatidylglycerol (ditetradec-7-enoyl, n-C14:1) => 2-Acyl-sn-glycero-3-phosphoglycerol (n-C14:1) + H+ + Tetradecenoate (n-C14:1) in the periplasm. Phospholipase A1 (phosphatidylglycerol, n-C14:1) (periplasm), no gene assigned. MetaNetX MNXR102983.
- H2O + Phosphatidylglycerophosphate (dihexadecanoyl, n-C16:0) => Phosphatidylglycerol (dihexadecanoyl, n-C16:0) + Phosphate in the periplasm. Phosphatidylglycerol phosphate phosphatase (periplasm, n-C16:0) (EC 3.1.3.27), no gene assigned. MetaNetX MNXR102563.
- H2O + Phosphatidylglycerophosphate (dihexadec-9-enoyl, n-C16:1) => Phosphatidylglycerol (dihexadec-9-enoyl, n-C16:1) + Phosphate in the periplasm. Phosphatidylglycerol phosphate phosphatase (periplasm, n-C16:1) (EC 3.1.3.27), no gene assigned. MetaNetX MNXR102565.
- H2O + Phosphatidylglycerol (dihexadec-9-enoyl, n-C16:1) => 2-Acyl-sn-glycero-3-phosphoglycerol (n-C16:1) + H+ + Hexadecenoate (n-C16:1) in the periplasm. Phospholipase A1 (phosphatidylglycerol, n-C16:1) (periplasm), no gene assigned. MetaNetX MNXR102985.
- H2O + Phosphatidylglycerophosphate (dioctadecanoyl, n-C18:0) => Phosphatidylglycerol (dioctadecanoyl, n-C18:0) + Phosphate in the periplasm. Phosphatidylglycerol phosphate phosphatase (periplasm, n-C18:0) (EC 3.1.3.27), no gene assigned. MetaNetX MNXR102566.
- H2O + Phosphatidylglycerophosphate (dioctadec-11-enoyl, n-C18:1) => Phosphatidylglycerol (dioctadec-11-enoyl, n-C18:1) + Phosphate in the periplasm. Phosphatidylglycerol phosphate phosphatase (periplasm, n-C18:1) (EC 3.1.3.27), no gene assigned. MetaNetX MNXR102567.
- H2O + Phosphatidylethanolamine (didodecanoyl, n-C12:0) => 2-Acyl-sn-glycero-3-phosphoethanolamine (n-C12:0) + Dodecanoate (n-C12:0) + H+ in the periplasm. Phospholipase A1 (phosphatidylethanolamine, n-C12:0) (periplasm), no gene assigned. MetaNetX MNXR102974.
- H2O + Phosphatidylethanolamine (ditetradecanoyl, n-C14:0) => 2-Acyl-sn-glycero-3-phosphoethanolamine (n-C14:0) + H+ + Tetradecanoate (n-C14:0) in the periplasm. Phospholipase A1 (phosphatidylethanolamine, n-C14:0) (periplasm), no gene assigned. MetaNetX MNXR102975.
- H2O + Phosphatidylethanolamine (ditetradec-7-enoyl, n-C14:1) => 2-Acyl-sn-glycero-3-phosphoethanolamine (n-C14:1) + H+ + Tetradecenoate (n-C14:1) in the periplasm. Phospholipase A1 (phosphatidylethanolamine, n-C14:1) (periplasm), no gene assigned. MetaNetX MNXR102976.
- H2O + Phosphatidylethanolamine (dihexadecanoyl, n-C16:0) => 2-Acyl-sn-glycero-3-phosphoethanolamine (n-C16:0) + H+ + Hexadecanoate (n-C16:0) in the periplasm. Phospholipase A1 (phosphatidylethanolamine, n-C16:0) (periplasm) (EC 3.1.1.32), no gene assigned. MetaNetX MNXR102977.
- H2O + Phosphatidylethanolamine (dihexadec-9enoyl, n-C16:1) => 2-Acyl-sn-glycero-3-phosphoethanolamine (n-C16:1) + H+ + Hexadecenoate (n-C16:1) in the periplasm. Phospholipase A1 (phosphatidylethanolamine, n-C16:1) (periplasm), no gene assigned. MetaNetX MNXR102978.
- H2O + Phosphatidylethanolamine (dioctadecanoyl, n-C18:0) => 2-Acyl-sn-glycero-3-phosphoethanolamine (n-C18:0) + H+ + Octadecanoate (n-C18:0) in the periplasm. Phospholipase A1 (phosphatidylethanolamine, n-C18:0) (periplasm) (EC 3.1.1.32), no gene assigned. MetaNetX MNXR102979.
- H2O + Phosphatidylethanolamine (dioctadec-11-enoyl, n-C18:1) => 2-Acyl-sn-glycero-3-phosphoethanolamine (n-C18:1) + H+ + Octadecenoate (n-C18:1) in the periplasm. Phospholipase A1 (phosphatidylethanolamine, n-C18:1) (periplasm), no gene assigned. MetaNetX MNXR102980.
- H2O + 1,2-didodecanoyl-sn-glycerol 3-phosphate => 1-dodecanoyl-sn-glycerol 3-phosphate + Dodecanoate (n-C12:0) + H+ in the periplasm. Phospholipase A2 (phosphatidate, n-C12:0) (periplasm) (EC 3.1.1.4), no gene assigned. MetaNetX MNXR102989.
- 1-dodecanoyl-sn-glycerol 3-phosphate + H2O => Dodecanoate (n-C12:0) + Glycerol 3-phosphate + H+ in the periplasm. Lysophospholipase L1 (2-acylglycerophosphotidate, n-C12:0) (periplasm) (EC 3.1.1.5), no gene assigned. MetaNetX MNXR101141.